TRUNC_100 (petemeng/metagenomics-best-practices): glycerol-3-phosphate to fumarate electron transfer
Organism: an organism or community that the file does not name
7 reactions and 2 genes.

1. fumarate reductase (rxn08527_c0), EC 1.3.5.1
   Fumarate + Menaquinol 8 -> Succinate + Menaquinone 8  (cytosol)
   Genes: TRUNC_100__k141_16170_11 or TRUNC_100__k141_29874_34

2. fumarate reductase complex (i.e. FRD, involved in anaerobic respiration, repressed in aerobic respiration) (rxn09272_c0), EC 1.3.5.1
   Succinate + Ubiquinone-8 -> Fumarate + Ubiquinol-8  (cytosol)
   Genes: TRUNC_100__k141_16170_11 or TRUNC_100__k141_29874_34

3. fumarate reductase (rxn08528_c0), EC 1.3.5.1
   Fumarate + 2-Demethylmenaquinol 8 -> Succinate + 2-Demethylmenaquinone 8  (cytosol)
   Genes: TRUNC_100__k141_16170_11 or TRUNC_100__k141_29874_34

4. Succinic dehydrogenase (rxn09417_c0), EC 1.3.5.1
   Succinate + Ubiquinone-6 -> Fumarate + Ubiquinol-6  (cytosol)
   Genes: TRUNC_100__k141_16170_11 or TRUNC_100__k141_29874_34

5. fumarate reductase (rxn10619_c0), EC 1.3.5.1
   Fumarate + Menaquinol6 -> Succinate + Menaquinone6  (cytosol)
   Genes: TRUNC_100__k141_16170_11 or TRUNC_100__k141_29874_34

6. succinate dehydrogenase (menaquinol 7:0 proton) (rxn13706_c0), EC 1.3.5.1
   Fumarate [cytosol] + mql7 [extracellular space] <-> Succinate [cytosol] + Menaquinone 7 [extracellular space]
   Genes: TRUNC_100__k141_16170_11 or TRUNC_100__k141_29874_34

7. succinate dehydrogenase (methylmenaquinol 7: 0proton) (rxn13707_c0), EC 1.3.5.1
   Fumarate [cytosol] + methymenaquinol 7 [extracellular space] -> Succinate [cytosol] + methylmenaquinone 7 [extracellular space]
   Genes: TRUNC_100__k141_16170_11 or TRUNC_100__k141_29874_34

Genes: TRUNC_100__k141_16170_11, TRUNC_100__k141_29874_34